One subsystem of SRR9205657.asm1 (Gibbons-Lab/2021_microbiome_course_data), a genome-scale metabolic model of an organism or community that the file does not name: 9 reactions and 5 genes.
The model file names no subsystems; reactions are grouped by the subsystem or pathway that their identifiers have in BiGG, VMH, KEGG or MetaCyc, so a group may be only a fragment of its pathway.

1. L-aminoadipate-semialdehyde dehydrogenase (NADH), EC 1.2.1.31
   L 2 Aminoadipate 6 semialdehyde + H2O + Nicotinamide adenine dinucleotide -> L 2 Aminoadipate + 2 H+ + Nicotinamide adenine dinucleotide - reduced  (cytosol)
   Rhea 12308, 12309; KEGG R03102; MetaNetX MNXR95158

2. 2 aminoadipate transaminase, EC 2.6.1.39
   2 Oxoadipate + L-Glutamate <-> L 2 Aminoadipate + 2-Oxoglutarate  (cytosol)
   Genes: k141_128_92
   Rhea 12601, 12602; KEGG R01939; MetaNetX MNXR95160

3. 5-aminopentanoate:2-oxoglutarate aminotransferase, EC 2.6.1.48
   5-Aminopentanoate + 2-Oxoglutarate <-> L-Glutamate + 5-Oxopentanoate  (cytosol)
   Genes: k141_128_47
   Rhea 10212, 10213; KEGG R02274; MetaNetX MNXR95904

4. Glutarate-semialdehyde:NAD+ oxidoreductase, EC 1.2.1.20
   H2O + Nicotinamide adenine dinucleotide + 5-Oxopentanoate <-> Glutarate + 2 H+ + Nicotinamide adenine dinucleotide - reduced  (cytosol)
   Rhea 12064, 12065; KEGG R02401; MetaNetX MNXR102248

5. Glutaryl-CoA synthetase, EC 6.2.1.6
   ATP + Coenzyme A + Glutarate -> ADP + Glutaryl-CoA mitochondria + Phosphate  (cytosol)
   Genes: k141_66_8
   Rhea 14169, 14170; KEGG R02402; MetaNetX MNXR100212

6. Glutaryl CoAdihydrolipoamide S succinyltransferase, EC 2.3.1.61
   S-Glutaryldihydrolipoamide + Coenzyme A <-> Dihydrolipoamide + Glutaryl-CoA mitochondria  (cytosol)
   Genes: k141_28_2
   MetaNetX MNXR100213

7. Lysine oxygenase, EC 1.13.12.2
   L-Lysine + O2 -> 5-Aminopentanamide + CO2 + H2O + H+  (cytosol)
   Rhea 14601, 14602; KEGG R00449; MetaNetX MNXR101258

8. 5 aminopentanamide amidohydrolase
   5-Aminopentanamide + H2O + H+ -> 5-Aminopentanoate + Ammonium  (cytosol)
   Genes: k141_17_9

9. 2 Oxoadipatelipoamde 2 oxidoreductase decarboxylating and acceptor succinylating, EC 1.2.4.2
   2 Oxoadipate + H+ + Lipoamide -> S-Glutaryldihydrolipoamide + CO2  (cytosol)
   Genes: k141_28_2
   MetaNetX MNXR102246

Subsystem: Lysine metabolism